# Metabolic pathways - Lucilia cuprina (Australian sheep blowfly) (part 9 of 9)
KEGG pathway lcq01100
Organism: Lucilia cuprina (Australian sheep blowfly) (Eukaryotes > Animals > Insects > Diptera)
Genes are placed on KEGG's reference pathway by orthology. The organism may not use every step.
Only part of this genome's gene assignments is listed here.

Further reactions
* Tryparedoxin <=> Tryparedoxin disulfide. 2'-Deoxyribonucleoside diphosphate + Tryparedoxin disulfide + H2O <=> Ribonucleoside diphosphate + Tryparedoxin (R08363, EC 1.17.4.1). Catalysed by ribonucleoside-diphosphate reductase subunit M1: RnrL; ribonucleoside-diphosphate reductase subunit M2: RnrS.
* Protein lysine <=> Protein N6-methyl-L-lysine. Protein lysine + S-Adenosyl-L-methionine <=> Protein N6-methyl-L-lysine + S-Adenosyl-L-homocysteine (R03875, EC 2.1.1.354, 2.1.1.355, 2.1.1.356, 2.1.1.357, 2.1.1.359, 2.1.1.360, 2.1.1.361, 2.1.1.367, 2.1.1.60). Catalysed by [histone H3]-lysine9 N-methyltransferase (ecotropic virus integration site 1 protein): 111685049; [histone H3]-lysine4 N-trimethyltransferase ASH1L: ash1 (111685903); [histone H3]-lysine4 N-trimethyltransferase MLL1: trx (111676545); [histone H3]-lysine4 N-trimethyltransferase MLL3: 111677844; [histone H3]-lysine9 N-trimethyltransferase SUV39H: Su(var)3-9 (124419813); [histone H3]-lysine9 N-trimethyltransferase EHMT: G9a (111682536); [histone H3]-lysine4 N-trimethyltransferase SETD1: Set1 (111687085); [histone H3]-lysine36 N-trimethyltransferase: Set2 (111681651); [histone H3]-lysine36 N-dimethyltransferase NSD2: NSD (111675467); [histone H3]-lysine4/36 N-trimethyltransferase SMYD: Smyd3 (111677138); [histone H3]-lysine79 N-trimethyltransferase: gpp (111675997); [histone H4]-lysine20 N-methyltransferase SETD8: Set8 (111690642); [histone H3]-lysine27 N-trimethyltransferase EZH2: E(z) (111677283); [histone H3]-lysine36 N-dimethyltransferase SETMAR: 111678638; calmodulin-lysine N-methyltransferase: 111685957.
* Protein N6-methyl-L-lysine <=> Protein N6,N6-dimethyl-L-lysine. S-Adenosyl-L-methionine + Protein N6-methyl-L-lysine <=> S-Adenosyl-L-homocysteine + Protein N6,N6-dimethyl-L-lysine (R04866, EC 2.1.1.354, 2.1.1.355, 2.1.1.356, 2.1.1.357, 2.1.1.359, 2.1.1.360, 2.1.1.362, 2.1.1.60). Catalysed by [histone H3]-lysine4 N-trimethyltransferase ASH1L: ash1; [histone H3]-lysine4 N-trimethyltransferase MLL1: trx; [histone H3]-lysine4 N-trimethyltransferase MLL3: 111677844; [histone H3]-lysine9 N-trimethyltransferase SUV39H: Su(var)3-9; [histone H3]-lysine9 N-trimethyltransferase EHMT: G9a; [histone H3]-lysine4 N-trimethyltransferase SETD1: Set1; [histone H3]-lysine36 N-trimethyltransferase: Set2; [histone H3]-lysine36 N-dimethyltransferase NSD2: NSD; [histone H3]-lysine4/36 N-trimethyltransferase SMYD: Smyd3; [histone H3]-lysine79 N-trimethyltransferase: gpp; [histone H4]-N-methyl-L-lysine20 N-methyltransferase: Hmt4-20 (111679605); [histone H3]-lysine27 N-trimethyltransferase EZH2: E(z); [histone H3]-lysine36 N-dimethyltransferase SETMAR: 111678638; calmodulin-lysine N-methyltransferase: 111685957.
* Protein N6,N6-dimethyl-L-lysine <=> Protein N6,N6,N6-trimethyl-L-lysine. S-Adenosyl-L-methionine + Protein N6,N6-dimethyl-L-lysine <=> S-Adenosyl-L-homocysteine + Protein N6,N6,N6-trimethyl-L-lysine (R04867, EC 2.1.1.354, 2.1.1.355, 2.1.1.356, 2.1.1.359, 2.1.1.360, 2.1.1.366, 2.1.1.60). Catalysed by [histone H3]-lysine4 N-trimethyltransferase ASH1L: ash1; [histone H3]-lysine4 N-trimethyltransferase MLL1: trx; [histone H3]-lysine4 N-trimethyltransferase MLL3: 111677844; [histone H3]-lysine9 N-trimethyltransferase SUV39H: Su(var)3-9; [histone H3]-lysine9 N-trimethyltransferase EHMT: G9a; [histone H3]-N6,N6-dimethyl-lysine9 N-methyltransferase: egg (111689074); [histone H3]-lysine4 N-trimethyltransferase SETD1: Set1; [histone H3]-lysine36 N-trimethyltransferase: Set2; [histone H3]-lysine36 N-dimethyltransferase NSD2: NSD; [histone H3]-lysine4/36 N-trimethyltransferase SMYD: Smyd3; [histone H3]-lysine79 N-trimethyltransferase: gpp; [histone H3]-lysine27 N-trimethyltransferase EZH2: E(z); calmodulin-lysine N-methyltransferase: 111685957.
* Glutaminyl-tRNA <=> L-Glutamyl-tRNA(Gln). Glutaminyl-tRNA + L-Glutamate + Orthophosphate + ADP <=> L-Glutamyl-tRNA(Gln) + L-Glutamine + ATP + H2O (R03905, EC 6.3.5.7). Catalysed by aspartyl-tRNA(Asn)/glutamyl-tRNA(Gln) amidotransferase subunit A: GatA (111676449); aspartyl-tRNA(Asn)/glutamyl-tRNA(Gln) amidotransferase subunit B: GatB (111683391); aspartyl-tRNA(Asn)/glutamyl-tRNA(Gln) amidotransferase subunit C: GatC (111680014).
* 3-Hydroxyisovaleryl-CoA <=> 3-Methylcrotonyl-CoA. 3-Hydroxyisovaleryl-CoA <=> 3-Methylcrotonyl-CoA + H2O (R04137, EC 4.2.1.17). Catalysed by enoyl-CoA hydratase: 111680300, 111680306; enoyl-CoA hydratase / long-chain 3-hydroxyacyl-CoA dehydrogenase: Mtpalpha.
* 2-Acyl-1-alkyl-sn-glycero-3-phosphate <=> 1-Alkyl-2-acylglycerol. 2-Acyl-1-alkyl-sn-glycero-3-phosphate + H2O <=> 1-Alkyl-2-acylglycerol + Orthophosphate (R04162, EC 3.1.3.4). Catalysed by phospholipid phosphatase: 111674576, 111674582, 111685999, 111686000, 111686002, 111686003, 111686004, 111686005.
* Globoside <=> alpha-D-Galactosyl-(1->4)-beta-D-galactosyl-(1->4)-beta-D-glucosyl-(1<->1)-ceramide. alpha-D-Galactosyl-(1->4)-beta-D-galactosyl-(1->4)-beta-D-glucosyl-(1<->1)-ceramide + N-Acetyl-D-galactosamine <=> Globoside + H2O (R04184, EC 3.2.1.52). Catalysed by hexosaminidase: Hexo2, Hexo1, 111683844.
* (2S,3S)-3-Hydroxy-2-methylbutanoyl-CoA <=> 2-Methylacetoacetyl-CoA. (2S,3S)-3-Hydroxy-2-methylbutanoyl-CoA + NAD+ <=> 2-Methylacetoacetyl-CoA + NADH + H+ (R04203, EC 1.1.1.178, 1.1.1.35). Catalysed by 3-hydroxyacyl-CoA dehydrogenase / 3-hydroxy-2-methylbutyryl-CoA dehydrogenase: scu (111678909).
* (2S,3S)-3-Hydroxy-2-methylbutanoyl-CoA <=> 2-Methylbut-2-enoyl-CoA. (2S,3S)-3-Hydroxy-2-methylbutanoyl-CoA <=> 2-Methylbut-2-enoyl-CoA + H2O (R04204, EC 4.2.1.17). Catalysed by enoyl-CoA hydratase: 111680300, 111680306; enoyl-CoA hydratase / long-chain 3-hydroxyacyl-CoA dehydrogenase: Mtpalpha.
* 2-Methylbut-2-enoyl-CoA <=> (S)-2-Methylbutanoyl-CoA. (S)-2-Methylbutanoyl-CoA + Acceptor <=> 2-Methylbut-2-enoyl-CoA + Reduced acceptor (R03172, EC 1.3.8.1, 1.3.8.5, 1.3.8.7). Catalysed by butyryl-CoA dehydrogenase: Arc42; acyl-CoA dehydrogenase: Mcad; short-chain 2-methylacyl-CoA dehydrogenase: 111690724.
* 2-Aminoethylphosphonate <=> CMP-2-aminoethylphosphonate. CTP + 2-Aminoethylphosphonate <=> Diphosphate + CMP-2-aminoethylphosphonate (R04247, EC 2.7.7.14). Catalysed by ethanolamine-phosphate cytidylyltransferase: Pect.
* CMP-2-aminoethylphosphonate <=> Diacylglyceryl-2-aminoethylphosphonate. CMP-2-aminoethylphosphonate + 1,2-Diacyl-sn-glycerol <=> CMP + Diacylglyceryl-2-aminoethylphosphonate (R04920, EC 2.7.8.1). Catalysed by ethanolaminephosphotransferase: 111684181, 111686409; choline/ethanolamine phosphotransferase: bbc.
* O-1-Alk-1-enyl-2-acyl-sn-glycero-3-phosphoethanolamine <=> 1-Alkyl-2-acylglycerophosphoethanolamine. 1-Alkyl-2-acylglycerophosphoethanolamine + 2 Ferrocytochrome b5 + Oxygen + 2 H+ <=> O-1-Alk-1-enyl-2-acyl-sn-glycero-3-phosphoethanolamine + 2 Ferricytochrome b5 + 2 H2O (R04571, EC 1.14.19.77). Catalysed by plasmanylethanolamine desaturase: Kua (111684330).
* O-1-Alk-1-enyl-2-acyl-sn-glycero-3-phosphoethanolamine <=> 1-Alkenyl-2-acylglycerol. O-1-Alk-1-enyl-2-acyl-sn-glycero-3-phosphoethanolamine + CMP <=> 1-Alkenyl-2-acylglycerol + CDP-ethanolamine (R07384, EC 2.7.8.1). Catalysed by ethanolaminephosphotransferase: 111684181, 111686409; choline/ethanolamine phosphotransferase: bbc.
* O-1-Alk-1-enyl-2-acyl-sn-glycero-3-phosphoethanolamine <=> 2-Acyl-1-(1-alkenyl)-sn-glycero-3-phosphate. O-1-Alk-1-enyl-2-acyl-sn-glycero-3-phosphoethanolamine + H2O <=> 2-Acyl-1-(1-alkenyl)-sn-glycero-3-phosphate + Ethanolamine (R07385, EC 3.1.4.4). Catalysed by phospholipase D1/2: Pld; phospholipase D3/4: 111675002.
* Phosphatidylinositol-3,4,5-trisphosphate <=> 1-Phosphatidyl-D-myo-inositol 4,5-bisphosphate. ATP + 1-Phosphatidyl-D-myo-inositol 4,5-bisphosphate <=> ADP + Phosphatidylinositol-3,4,5-trisphosphate (R04545, EC 2.7.1.153). Catalysed by phosphatidylinositol-4,5-bisphosphate 3-kinase catalytic subunit alpha/beta/delta: Pi3K92E (111678878).
* D-Galactosyl-N-acetyl-D-galactosaminyl-(N-acetylneuraminyl)-D-galactosyl-D-glucosylceramide <=> N-Acetyl-D-galactosaminyl-(N-acetylneuraminyl)-D-galactosyl-D-glucosylceramide. D-Galactosyl-N-acetyl-D-galactosaminyl-(N-acetylneuraminyl)-D-galactosyl-D-glucosylceramide + H2O <=> N-Acetyl-D-galactosaminyl-(N-acetylneuraminyl)-D-galactosyl-D-glucosylceramide + D-Galactose (R04633, EC 3.2.1.23). Catalysed by beta-galactosidase: 111675028, 111675032, 111675449.
* N-Acetyl-D-galactosaminyl-(N-acetylneuraminyl)-D-galactosyl-D-glucosylceramide <=> GM3. N-Acetyl-D-galactosaminyl-(N-acetylneuraminyl)-D-galactosyl-D-glucosylceramide + H2O <=> GM3 + N-Acetyl-D-galactosamine (R04586, EC 3.2.1.52). Catalysed by hexosaminidase: Hexo2, Hexo1, 111683844.
* 5-Hydroxyindoleacetaldehyde <=> 5-Hydroxyindoleacetate. 5-Hydroxyindoleacetaldehyde + NAD+ + H2O <=> 5-Hydroxyindoleacetate + H+ + NADH (R04903, EC 1.2.1.3). Catalysed by aldehyde dehydrogenase (NAD+): Aldh, 111690156; aldehyde dehydrogenase family 7 member A1: Aldh7A1.
* 5-Hydroxykynurenamine <=> 4,6-Dihydroxyquinoline. 5-Hydroxykynurenamine + H2O + Oxygen <=> 4,6-Dihydroxyquinoline + Ammonia + Hydrogen peroxide + H2O (R04908, EC 1.4.3.4). Catalysed by monoamine oxidase: shps.
* 5-Hydroxykynurenamine <=> 5-Hydroxykynurenine. 5-Hydroxykynurenamine + CO2 <=> 5-Hydroxykynurenine (R04909, EC 4.1.1.28). Catalysed by aromatic-L-amino-acid/L-tryptophan decarboxylase: 111686140.
* Se-Methyl-L-selenocysteine <=> Methaneselenol. Se-Methyl-L-selenocysteine + H2O <=> Pyruvate + Ammonia + Methaneselenol (R09366, EC 4.4.1.1, 4.4.1.13). Catalysed by kynurenine---oxoglutarate transaminase / cysteine-S-conjugate beta-lyase / glutamine---phenylpyruvate transaminase: Kyat; cystathionine gamma-lyase: Cth.
* L-Selenocystathionine <=> Selenohomocysteine. L-Selenocystathionine + H2O <=> Selenohomocysteine + Ammonia + Pyruvate (R04941, EC 4.4.1.13). Catalysed by kynurenine---oxoglutarate transaminase / cysteine-S-conjugate beta-lyase / glutamine---phenylpyruvate transaminase: Kyat.
* L-Selenomethionine <=> Methaneselenol. L-Selenomethionine + H2O <=> Methaneselenol + Ammonia + 2-Oxobutanoate (R04770, EC 4.4.1.1). Catalysed by cystathionine gamma-lyase: Cth.
* L-Selenomethionine <=> Selenomethionyl-tRNA(Met). ATP + L-Selenomethionine + tRNA(Met) <=> AMP + Diphosphate + Selenomethionyl-tRNA(Met) (R04773, EC 6.1.1.10). Catalysed by methionyl-tRNA synthetase: MetRS (111686711), MetRS-m (111691101).
* D-Urobilinogen <=> Bilirubin beta-diglucuronide. Bilirubin beta-diglucuronide + 2 H2O + 3 Reduced acceptor <=> D-Urobilinogen + 2 D-Glucuronate + 3 Acceptor (R04979, EC 3.2.1.31). Catalysed by beta-glucuronidase: 111679349, 111679351.
* GA1 <=> GA2. GA1 + H2O <=> GA2 + D-Galactose (R05112, EC 3.2.1.23). Catalysed by beta-galactosidase: 111675028, 111675032, 111675449.
* GA2 <=> Lactosylceramide. GA2 + H2O <=> Lactosylceramide + N-Acetyl-D-galactosamine (R03492, EC 3.2.1.52). Catalysed by hexosaminidase: Hexo2, Hexo1, 111683844.
* trans-3-Chloroacrylic acid <=> trans-3-Chloroallyl aldehyde. trans-3-Chloroallyl aldehyde + H2O <=> trans-3-Chloroacrylic acid + 2 H+ (R05237, EC 1.2.1.3). Catalysed by aldehyde dehydrogenase (NAD+): Aldh, 111690156.
* trans-3-Chloroallyl aldehyde <=> trans-3-Chloro-2-propene-1-ol. trans-3-Chloro-2-propene-1-ol + NAD+ <=> trans-3-Chloroallyl aldehyde + NADH + H+ (R05233, EC 1.1.1.1). Catalysed by S-(hydroxymethyl)glutathione dehydrogenase / alcohol dehydrogenase: Fdh.
* cis-3-Chloroacrylic acid <=> cis-3-Chloroallyl aldehyde. cis-3-Chloroallyl aldehyde + H2O <=> cis-3-Chloroacrylic acid + 2 H+ (R05238, EC 1.2.1.3). Catalysed by aldehyde dehydrogenase (NAD+): Aldh, 111690156.
* cis-3-Chloroallyl aldehyde <=> cis-3-Chloro-2-propene-1-ol. cis-3-Chloro-2-propene-1-ol + NAD+ <=> cis-3-Chloroallyl aldehyde + NADH + H+ (R05234, EC 1.1.1.1). Catalysed by S-(hydroxymethyl)glutathione dehydrogenase / alcohol dehydrogenase: Fdh.
* Chloroacetic acid <=> Chloroacetaldehyde. Chloroacetaldehyde + NAD+ + H2O <=> Chloroacetic acid + NADH + H+ (R05286, EC 1.2.1.3). Catalysed by aldehyde dehydrogenase (NAD+): Aldh, 111690156.
* Reduced riboflavin <=> Riboflavin. Reduced riboflavin + NADP+ <=> Riboflavin + NADPH + H+ (R05707, EC 1.5.1.30). Catalysed by biliverdin reductase / flavin reductase: 111676095.
* 1-Phosphatidyl-1D-myo-inositol 3,5-bisphosphate <=> 1-Phosphatidyl-1D-myo-inositol 3-phosphate. ATP + 1-Phosphatidyl-1D-myo-inositol 3-phosphate <=> ADP + 1-Phosphatidyl-1D-myo-inositol 3,5-bisphosphate (R05802, EC 2.7.1.150). Catalysed by 1-phosphatidylinositol-3-phosphate 5-kinase: fab1 (111677341).
* L-Allothreonine <=> Glycine. L-Allothreonine <=> Glycine + Acetaldehyde (R06171, EC 4.1.2.48). Catalysed by threonine aldolase: 111675786.
* 1-(1-Alkenyl)-sn-glycero-3-phosphoethanolamine <=> O-1-Alk-1-enyl-2-acyl-sn-glycero-3-phosphoethanolamine. O-1-Alk-1-enyl-2-acyl-sn-glycero-3-phosphoethanolamine + H2O <=> 1-(1-Alkenyl)-sn-glycero-3-phosphoethanolamine + Carboxylate (R07379, EC 3.1.1.4). Catalysed by secretory phospholipase A2: GIIIspla2, sPLA2, 111684729, 111685664, GXIVsPLA2; calcium-independent phospholipase A2: iPLA2-VIA.
* 9-cis-Retinol <=> 9-cis-Retinal. 9-cis-Retinol + NADP+ <=> 9-cis-Retinal + NADPH + H+ (R08383, EC 1.1.1.-). Catalysed by dehydrogenase/reductase SDR family member 4: Dhrs4; retinol dehydrogenase 12: 111679271.
* N-Acetyl-D-galactosamine <=> N-Acetyl-alpha-D-galactosamine 1-phosphate. N-Acetyl-D-galactosamine + ATP <=> N-Acetyl-alpha-D-galactosamine 1-phosphate + ADP (R08967, EC 2.7.1.157). Catalysed by N-acetylgalactosamine kinase: Galk (111686521).
* FADH2 <=> FAD. FAD + NADPH + H+ <=> FADH2 + NADP+ (R09520, EC 1.5.1.30). Catalysed by biliverdin reductase / flavin reductase: 111676095.
* Phosphatidylinositol-3,4,5-trisphosphate <=> 1-Phosphatidyl-1D-myo-inositol 3,4-bisphosphate. Phosphatidylinositol-3,4,5-trisphosphate + H2O <=> 1-Phosphatidyl-1D-myo-inositol 3,4-bisphosphate + Orthophosphate (R09827, EC 3.1.3.36). Catalysed by inositol polyphosphate 5-phosphatase INPP5B/F: Ocrl; inositol polyphosphate 5-phosphatase INPP5E: INPP5E; synaptojanin: Synj.
* Leukotriene C4 <=> Leukotriene D4. Leukotriene C4 + H2O <=> Leukotriene D4 + L-Glutamate (R09875, EC 3.4.19.14). Catalysed by gamma-glutamyltranspeptidase / glutathione hydrolase / leukotriene-C4 hydrolase: 111678912, 111678920, 111685986.
* 2,3-Epoxymenaquinone <=> Menaquinol. 2,3-Epoxymenaquinone + Gla protein + H2O <=> Menaquinol + Gla protein precursor + CO2 + Oxygen (R09991, EC 4.1.1.90). Catalysed by vitamin K-dependent gamma-carboxylase: 111686371.
* 2,3-Epoxymenaquinone <=> Menaquinone. 2,3-Epoxymenaquinone + Dithiothreitol <=> Menaquinone + Oxidized dithiothreitol + H2O (R09992, EC 1.17.4.4). Catalysed by vitamin-K-epoxide reductase (warfarin-sensitive): Vkor.
* Very-long-chain (3R)-3-hydroxyacyl-CoA <=> Very-long-chain 3-oxoacyl-CoA. Very-long-chain (3R)-3-hydroxyacyl-CoA + NADP+ <=> Very-long-chain 3-oxoacyl-CoA + NADPH + H+ (R10826, EC 1.1.1.330). Catalysed by 17beta-estradiol 17-dehydrogenase / very-long-chain 3-oxoacyl-CoA reductase: 111683227, spidey.
* Very-long-chain (3R)-3-hydroxyacyl-CoA <=> Very-long-chain trans-2,3-dehydroacyl-CoA. Very-long-chain (3R)-3-hydroxyacyl-CoA <=> Very-long-chain trans-2,3-dehydroacyl-CoA + H2O (R10827, EC 4.2.1.134). Catalysed by very-long-chain (3R)-3-hydroxyacyl-CoA dehydratase: Hacd2 (111679652), Hacd1 (111681078).
* 1-Phosphatidyl-1D-myo-inositol 3,5-bisphosphate <=> 1-Phosphatidyl-1D-myo-inositol 5-phosphate. 1-Phosphatidyl-1D-myo-inositol 3,5-bisphosphate + H2O <=> 1-Phosphatidyl-1D-myo-inositol 5-phosphate + Orthophosphate (R10928, EC 3.1.3.95). Catalysed by myotubularin-related protein 1/2: mtm (111688066); myotubularin-related protein 3/4: 111680327; myotubularin-related protein 6/7/8: Mtmr6 (111675219); myotubularin-related protein 14: EDTP (111679471).
* 1-Phosphatidyl-1D-myo-inositol 5-phosphate <=> 1-Phosphatidyl-D-myo-inositol 4,5-bisphosphate. ATP + 1-Phosphatidyl-1D-myo-inositol 5-phosphate <=> ADP + 1-Phosphatidyl-D-myo-inositol 4,5-bisphosphate (R05803, EC 2.7.1.149). Catalysed by 1-phosphatidylinositol-5-phosphate 4-kinase: PIP4K (111678020).
* (S)-2-Aminobutanoate <=> 2-Oxobutanoate. (S)-2-Aminobutanoate + 2-Oxoglutarate <=> 2-Oxobutanoate + L-Glutamate (R10991, EC 2.6.1.42). Catalysed by branched-chain amino acid aminotransferase: Bcat.
* (S)-2-Aminobutanoate <=> 2-Oxobutanoate. L-Alanine + 2-Oxobutanoate <=> Pyruvate + (S)-2-Aminobutanoate (R10992, EC 2.6.1.44). Catalysed by alanine-glyoxylate transaminase / (R)-3-amino-2-methylpropionate-pyruvate transaminase: 111682457.
* (S)-2-Aminobutanoate <=> gamma-L-Glutamyl-L-2-aminobutyrate. ATP + L-Glutamate + (S)-2-Aminobutanoate <=> ADP + Orthophosphate + gamma-L-Glutamyl-L-2-aminobutyrate (R10993, EC 6.3.2.2). Catalysed by glutamate---cysteine ligase catalytic subunit: 111681015, Gclc; glutamate---cysteine ligase regulatory subunit: Gclm.
* gamma-L-Glutamyl-L-2-aminobutyrate <=> Ophthalmate. ATP + gamma-L-Glutamyl-L-2-aminobutyrate + Glycine <=> ADP + Orthophosphate + Ophthalmate (R10994, EC 6.3.2.3). Catalysed by glutathione synthase: 111685966.
* 1-Phosphatidyl-1D-myo-inositol 3,5-bisphosphate <=> 1-Phosphatidyl-1D-myo-inositol 3-phosphate. 1-Phosphatidyl-1D-myo-inositol 3,5-bisphosphate + H2O <=> 1-Phosphatidyl-1D-myo-inositol 3-phosphate + Orthophosphate (R12124, EC 3.1.3.-). Catalysed by phosphatidylinositol 3,5-bisphosphate 5-phosphatase: FIG4 (111680788).
* Polyprenol <=> Dolichol. Dolichol + NADP+ <=> Polyprenol + NADPH + H+ (R12299, EC 1.3.1.94). Catalysed by 3-oxo-5-alpha-steroid 4-dehydrogenase 3 / polyprenol reductase: 111686624.
* Dolichol <=> Dolichyl phosphate. CTP + Dolichol <=> CDP + Dolichyl phosphate (R01018, EC 2.7.1.108). Catalysed by dolichol kinase: Dolk (111675366).
* Dolichal <=> ditrans,polycis-Polyprenal. Dolichal + NADP+ <=> ditrans,polycis-Polyprenal + NADPH + H+ (R13444, EC 1.3.1.94). Catalysed by 3-oxo-5-alpha-steroid 4-dehydrogenase 3 / polyprenol reductase: 111686624.
* C22972 <=> C22966 + Hexadecanoic acid. C22972 + H2O <=> C22966 + Hexadecanoic acid (R12687, EC 3.-.-.-). Catalysed by GPI inositol-deacylase: 111681046.
* C22966 <=> C22967. C22966 + H2O <=> C22967 + Unsaturated fatty acid (R13395, EC 3.1.1.-). Catalysed by post-GPI attachment to proteins factor 3: PGAP3.
* Acyl-[acyl-carrier protein] + Malonyl-[acyl-carrier protein] <=> 3-Oxoacyl-[acyl-carrier protein] + CO2 + Acyl-carrier protein (R02768, EC 2.3.1.179). Catalysed by 3-oxoacyl-[acyl-carrier-protein] synthase II: 111681554.

Other genes on the map
* RFeSP (111691204): cytochrome b-c1 complex subunit Rieske, mitochondrial isoform X1 [K00411; EC 7.1.1.8]
* Cyt-c1 (111683482): ubiquinol-cytochrome c reductase cytochrome c1 subunit [K00413]
* UQCR-C2 (111686685): ubiquinol-cytochrome c reductase core subunit 2 [K00415]
* UQCR-11 (111687086): cytochrome b-c1 complex subunit 6, mitochondrial [K00416]
* UQCR-14 (111681648): ubiquinol-cytochrome c reductase subunit 7 [K00417]
* UQCR-Q (111676831): ubiquinol-cytochrome c reductase subunit 8 [K00418]
* ox (111679138): ubiquinol-cytochrome c reductase subunit 9 [K00419]
* UQCR-6.4 (111680385): ubiquinol-cytochrome c reductase subunit 10 [K00420]
* 111685034: acyl-CoA Delta-9 desaturase-like [K00507; EC 1.14.19.1]
* 111690506: acyl-CoA Delta-9 desaturase-like [K00507; EC 1.14.19.1]
* 111690624: acyl-CoA Delta-9 desaturase [K00507; EC 1.14.19.1]
* 111690670: acyl-CoA Delta-9 desaturase [K00507; EC 1.14.19.1]
* 111690673: LOW QUALITY PROTEIN: acyl-CoA Delta-9 desaturase [K00507; EC 1.14.19.1]
* 111690676: acyl-CoA Delta-9 desaturase [K00507; EC 1.14.19.1]
* Hsepi (111679193): D-glucuronyl C5-epimerase B isoform X1 [K01793; EC 5.1.3.17]
* ATPsynC (111681589): F-type H+-transporting ATPase subunit c [K02128]
* ATPsynF (111683950): F-type H+-transporting ATPase subunit f [K02130]
* ATPsynCF6 (111675829): F-type H+-transporting ATPase subunit 6 [K02131]
* blw (111681410): F-type H+-transporting ATPase subunit alpha [K02132]
* ATPsynbetaL (111690796): ATP synthase subunit beta, mitochondrial [K02133; EC 7.1.2.2]
* ATPsyndelta (111679437): F-type H+-transporting ATPase subunit delta [K02134]
* 124419706: protein stunted-like [K02135]
* ATPsyngamma (111675628): F-type H+-transporting ATPase subunit gamma [K02136]
* ATPsynO (111680182): F-type H+-transporting ATPase subunit O [K02137]
* 111684308: ATP synthase subunit d, mitochondrial isoform X1 [K02138]
* ATPsynG (111679147): F-type H+-transporting ATPase subunit g [K02140]
* VhaSFD (111688167): V-type H+-transporting ATPase subunit H [K02144]
* 111681663: V-type proton ATPase catalytic subunit A [K02145; EC 7.1.2.2]
* 111686492: V-type proton ATPase catalytic subunit A-like [K02145; EC 7.1.2.2]
* 111688405: V-type proton ATPase catalytic subunit A [K02145; EC 7.1.2.2]
* VhaAC39-1 (111678955): V-type H+-transporting ATPase subunit d [K02146]
* Vha55 (111690669): V-type proton ATPase subunit B [K02147]
* 111686108: V-type H+-transporting ATPase subunit C [K02148]
* 111684337: V-type proton ATPase subunit D 1 [K02149]
* Vha26 (111685233): V-type H+-transporting ATPase subunit E [K02150]
* Vha13 (111683089): V-type H+-transporting ATPase subunit G [K02152]
* Vha100-1 (111676466): V-type proton ATPase 116 kDa subunit a1 isoform X1 [K02154]
* 111680953: V-type proton ATPase 116 kDa subunit a1-like [K02154]
* Vha100-2 (111680988): V-type proton ATPase 116 kDa subunit a1 [K02154]
* Vha100-5 (111681069): V-type proton ATPase 116 kDa subunit a1 [K02154]
* 111686712: V-type proton ATPase 116 kDa subunit a-like [K02154]
* Vha16-1 (111690780): V-type H+-transporting ATPase 16kDa proteolipid subunit [K02155]
* Cox11 (111682702): cytochrome c oxidase assembly protein COX11, mitochondrial [K02258]
* Cox17 (111677827): cytochrome c oxidase copper chaperone [K02260]
* COX5A (111678010): cytochrome c oxidase subunit 5a [K02264]
* levy (111675224): cytochrome c oxidase subunit 6a [K02266]
* COX8 (111682741): cytochrome c oxidase subunit 8 [K02273]
* Oscillin (111678385): glucosamine-6-phosphate isomerase isoform X2 [K02564; EC 3.5.99.6]
* sfl (111677792): bifunctional heparan sulfate N-deacetylase/N-sulfotransferase [K02577; EC 3.5.1.-, 2.8.2.8]
* 111676840: acetyl-coenzyme A transporter 1 [K03372; EC 2.3.1.-]
* VhaPPA1-1 (111690232): V-type H+-transporting ATPase 21kDa proteolipid subunit [K03661]
* VhaAC45 (111687077): V-type H+-transporting ATPase S1 subunit [K03662]
* ND-18 (111686290): NADH dehydrogenase (ubiquinone) Fe-S protein 4 [K03937]
* ND-15 (111680646): NADH dehydrogenase (ubiquinone) Fe-S protein 5 [K03938]
* ND-13A (111684485): NADH dehydrogenase (ubiquinone) Fe-S protein 6 [K03939]
* ND-MWFE (111686537): NADH dehydrogenase (ubiquinone) 1 alpha subcomplex subunit 1 [K03945]
* ND-B8 (111678159): NADH dehydrogenase (ubiquinone) 1 alpha subcomplex subunit 2 [K03946]
* ND-MLRQ (111689482): NADH dehydrogenase (ubiquinone) 1 alpha subcomplex subunit 4 [K03948]
* ND-13B (111683464): NADH dehydrogenase (ubiquinone) 1 alpha subcomplex subunit 5 [K03949]
* ND-B14 (111679019): NADH dehydrogenase (ubiquinone) 1 alpha subcomplex subunit 6 [K03950]
* ND-B14.5A (111689554): NADH dehydrogenase (ubiquinone) 1 alpha subcomplex subunit 7 [K03951]
* ND-19 (111679202): NADH dehydrogenase (ubiquinone) 1 alpha subcomplex subunit 8 [K03952]
* ND-39 (111686072): NADH dehydrogenase (ubiquinone) 1 alpha subcomplex subunit 9 [K03953]
* ND-42 (111682228): NADH dehydrogenase (ubiquinone) 1 alpha subcomplex subunit 10 [K03954]
* ND-ACP (111685698): NADH dehydrogenase (ubiquinone) 1 alpha/beta subcomplex 1, acyl-carrier protein [K03955]
* ND-B14.7 (111687628): NADH dehydrogenase (ubiquinone) 1 alpha subcomplex subunit 11 [K03956]
* ND-MNLL (111687313): NADH dehydrogenase (ubiquinone) 1 beta subcomplex subunit 1 [K03957]
* 111687299: NADH dehydrogenase (ubiquinone) 1 beta subcomplex subunit 2 [K03958]
* ND-B12 (111684641): NADH dehydrogenase (ubiquinone) 1 beta subcomplex subunit 3 [K03959]
* ND-B15 (111689034): NADH dehydrogenase (ubiquinone) 1 beta subcomplex subunit 4 [K03960]
* ND-SGDH (111685361): NADH dehydrogenase (ubiquinone) 1 beta subcomplex subunit 5 [K03961]
* ND-B17 (111685429): NADH dehydrogenase (ubiquinone) 1 beta subcomplex subunit 6 [K03962]
* ND-B18 (111691261): NADH dehydrogenase (ubiquinone) 1 beta subcomplex subunit 7 [K03963]
* ND-ASHI (111685928): NADH dehydrogenase (ubiquinone) 1 beta subcomplex subunit 8 [K03964]
* ND-B22 (111686414): NADH dehydrogenase (ubiquinone) 1 beta subcomplex subunit 9 [K03965]
* ND-PDSW (111684662): NADH dehydrogenase (ubiquinone) 1 beta subcomplex subunit 10 [K03966]
* ND-B14.5B (111683932): NADH dehydrogenase (ubiquinone) 1 subunit C2 [K03968]
* GAA1 (111680507): GPI-anchor transamidase subunit GAA1 [K05289]
* PIG-K (111682680): GPI-anchor transamidase subunit K [K05290]
* PIG-T (111681640): GPI-anchor transamidase subunit T [K05292]
* PIG-U (111682237): GPI-anchor transamidase subunit U [K05293]
* NP15.6 (111676450): NADH dehydrogenase (ubiquinone) 1 beta subcomplex subunit 11 [K11351]
* ND-B17.2 (111679206): NADH dehydrogenase (ubiquinone) 1 alpha subcomplex subunit 12 [K11352]
* ND-B16.6 (111679269): NADH dehydrogenase (ubiquinone) 1 alpha subcomplex subunit 13 [K11353]
* 111689475: cytochrome P450 307a1-like [K14939]
* Pfrx (111679492): 6-phosphofructo-2-kinase/fructose-2, 6-bisphosphatase 1 isoform X2 [K19029; EC 2.7.1.105, 3.1.3.46]
* Tdc1 (111679179): aromatic-L-amino-acid decarboxylase isoform X2 [K22329; EC 4.1.1.25]
* Tdc2 (111685422): tyrosine decarboxylase [K22329; EC 4.1.1.25]

Modules complete in this genome
* Serine biosynthesis, glycerate-3P => serine (M00020)
* GABA (gamma-Aminobutyrate) shunt (M00027)
* C10-C20 isoprenoid biosynthesis, non-plant eukaryotes (M00367)
* Methionine degradation (M00035)
* Ubiquinone biosynthesis, eukaryotes, 4-hydroxybenzoate + polyprenyl-PP => ubiquinone (M00128)
* Pyrimidine degradation, uracil => beta-alanine, thymine => 3-aminoisobutanoate (M00046)
* De novo purine biosynthesis, PRPP + glutamine => IMP (M00048)
* Adenine ribonucleotide biosynthesis, IMP => ADP,ATP (M00049)
* Guanine ribonucleotide biosynthesis, IMP => GDP,GTP (M00050)
* Pyrimidine ribonucleotide biosynthesis, UMP => UDP/UTP,CDP/CTP (M00052)
* Inositol phosphate metabolism, PI=> PIP2 => Ins(1,4,5)P3 => Ins(1,3,4,5)P4 (M00130)
* Inositol phosphate metabolism, Ins(1,3,4,5)P4 => Ins(1,3,4)P3 => myo-inositol (M00131)
* Polyamine biosynthesis, arginine => ornithine => putrescine (M00134)
* Deoxyribonucleotide biosynthesis, ADP/GDP/CDP/UDP => dATP/dGTP/dCTP/dUTP (M00053)
* Methionine salvage pathway (M00034)
* Leucine degradation, leucine => acetoacetate + acetyl-CoA (M00036)
* beta-Oxidation, acyl-CoA synthesis (M00086)
* GABA biosynthesis, eukaryotes, putrescine => GABA (M00135)
* N-glycan precursor biosynthesis (M00055)
* Glycosaminoglycan biosynthesis, linkage tetrasaccharide (M00057)
* Glycosaminoglycan biosynthesis, heparan sulfate backbone (M00059)
* Cysteine biosynthesis, homocysteine + serine => cysteine (M00338)
* Tyrosine degradation, tyrosine => homogentisate (M00044)
* NADH dehydrogenase (ubiquinone) Fe-S protein/flavoprotein complex, mitochondria (M00143)
* Succinate dehydrogenase (ubiquinone) (M00148)
* Citrate cycle, first carbon oxidation, oxaloacetate => 2-oxoglutarate (M00010)
* Citrate cycle, second carbon oxidation, 2-oxoglutarate => oxaloacetate (M00011)
* Glycolysis, core module involving three-carbon compounds (M00002)
* Gluconeogenesis, oxaloacetate => fructose-6P (M00003)
* Pentose phosphate pathway (Pentose phosphate cycle) (M00004)
* PRPP biosynthesis, ribose-5P => PRPP (M00005)
* Pentose phosphate pathway, oxidative phase, glucose-6P => ribulose-5P (M00006)
* Glycolysis (Embden-Meyerhof pathway), glucose => pyruvate (M00001)
* Glutathione biosynthesis, glutamate => glutathione (M00118)
* Fatty acid elongation in endoplasmic reticulum (M00415)
* Pentose phosphate pathway, non-oxidative phase, fructose-6P => ribose-5P (M00007)
* Citrate cycle (TCA cycle, Krebs cycle) (M00009)
* Malonate semialdehyde pathway, propanoyl-CoA => acetyl-CoA (M00013)
* Glucuronate pathway (uronate pathway) (M00014)
* Proline biosynthesis, glutamate => proline (M00015)
* Coenzyme A biosynthesis, pantothenate => CoA (M00120)
* C5 isoprenoid biosynthesis, mevalonate pathway (M00095)
* Acylglycerol degradation (M00098)
* Sphingosine biosynthesis (M00099)
* Sphingosine degradation (M00100)
* UDP-Glc biosynthesis, Glc => UDP-Glc (M00549)
* Glycine cleavage system (M00621)
* Galactose degradation, Leloir pathway, galactose => alpha-D-glucose-1P (M00632)
* UDP-Gal biosynthesis, Gal => UDP-Gal (M00554)
* N-glycosylation by oligosaccharyltransferase (M00072)
* N-glycan precursor trimming (M00073)
* V-type ATPase, eukaryotes (M00160)
* Fatty acid biosynthesis, initiation (M00082)
* Fatty acid biosynthesis, elongation (M00083)
* Pyruvate oxidation, pyruvate => acetyl-CoA (M00307)
* Fatty acid elongation in mitochondria (M00085)
* beta-Oxidation (M00087)
* Triacylglycerol biosynthesis (M00089)
* Phosphatidylcholine (PC) biosynthesis, choline => PC (M00090)
* Phosphatidylethanolamine (PE) biosynthesis, ethanolamine => PE (M00092)
* Ceramide biosynthesis (M00094)
* beta-Oxidation, peroxisome, VLCFA (M00861)
* Heme biosynthesis, animals and fungi, glycine => heme (M00868)
* Tetrahydrobiopterin biosynthesis, GTP => BH4 (M00842)
* Glycogen degradation, glycogen => glucose-6P (M00855)
* Glycogen biosynthesis, glucose-1P => glycogen/starch (M00854)
* Lipoic acid biosynthesis, eukaryotes, octanoyl-ACP => dihydrolipoyl-H (M00882)
* Lipoic acid biosynthesis, animals and bacteria, octanoyl-ACP => dihydrolipoyl-H => dihydrolipoyl-E2 (M00883)
* Molybdenum cofactor biosynthesis, GTP => molybdenum cofactor (M00880)
* UDP-GlcNAc biosynthesis, eukaryotes, Fru-6P => UDP-GlcNAc (M00892)
* Pyrimidine deoxyribonucleotide biosynthesis, UDP => dTTP (M00938)
* Proline degradation, proline => glutamate (M00970)
* Proline metabolism (M00972)
* Guanine ribonucleotide degradation, GMP => Urate (M00959)
* Adenine ribonucleotide degradation, AMP => Urate (M00958)
* GDP-L-Fuc biosynthesis, GDP-Man => GDP-L-Fuc (M01016)
* GPI-anchor remodeling (M00983)
* Molting hormone biosynthesis, insects, 2,22,25-trideoxyecdysone => ecdysone => 20-hydroxyecdysone (M01013)
* UDP-GlcNAc biosynthesis, GlcNAc => UDP-GlcNAc (M01003)
* GDP-Man biosynthesis, Man => GDP-Man (M01015)
* GDP-Man biosynthesis, Fru-6P => GDP-Man (M01000)

Related pathways
* Glycolysis / Gluconeogenesis; Citrate cycle (TCA cycle); Pentose phosphate pathway; Pentose and glucuronate interconversions; Fructose and mannose metabolism; Galactose metabolism; Ascorbate and aldarate metabolism; Fatty acid biosynthesis; Fatty acid elongation; Fatty acid degradation; Steroid biosynthesis; Ubiquinone and other terpenoid-quinone biosynthesis; Oxidative phosphorylation; Arginine biosynthesis; Purine metabolism; Caffeine metabolism; Pyrimidine metabolism; Alanine, aspartate and glutamate metabolism; Glycine, serine and threonine metabolism; Cysteine and methionine metabolism; Valine, leucine and isoleucine degradation; Valine, leucine and isoleucine biosynthesis; Lysine degradation; Arginine and proline metabolism; Histidine metabolism; Tyrosine metabolism; Phenylalanine metabolism; Tryptophan metabolism; Phenylalanine, tyrosine and tryptophan biosynthesis; beta-Alanine metabolism; Taurine and hypotaurine metabolism; Phosphonate and phosphinate metabolism; Selenocompound metabolism; D-Amino acid metabolism; Glutathione metabolism; Starch and sucrose metabolism; N-Glycan biosynthesis; Other glycan degradation; Mucin type O-glycan biosynthesis; Various types of N-glycan biosynthesis; Other types of O-glycan biosynthesis; Mannose type O-glycan biosynthesis; Amino sugar and nucleotide sugar metabolism; Glycosaminoglycan degradation; Glycosaminoglycan biosynthesis - chondroitin sulfate / dermatan sulfate; Glycosaminoglycan biosynthesis - heparan sulfate / heparin; Glycerolipid metabolism; Inositol phosphate metabolism; Glycosylphosphatidylinositol (GPI)-anchor biosynthesis; Glycerophospholipid metabolism; Ether lipid metabolism; Arachidonic acid metabolism; alpha-Linolenic acid metabolism; Sphingolipid metabolism; Glycosphingolipid biosynthesis - lacto and neolacto series; Glycosphingolipid biosynthesis - globo and isoglobo series; Glycosphingolipid biosynthesis - ganglio series; Pyruvate metabolism; Glyoxylate and dicarboxylate metabolism; Propanoate metabolism; Butanoate metabolism; One carbon pool by folate; Thiamine metabolism; Riboflavin metabolism; Vitamin B6 metabolism; Nicotinate and nicotinamide metabolism; Pantothenate and CoA biosynthesis; Biotin metabolism; Lipoic acid metabolism; Folate biosynthesis; Retinol metabolism; Porphyrin metabolism; Terpenoid backbone biosynthesis; Nitrogen metabolism; Sulfur metabolism; Metabolism of xenobiotics by cytochrome P450; Insect hormone biosynthesis; Drug metabolism - cytochrome P450; Drug metabolism - other enzymes; Biosynthesis of unsaturated fatty acids
